SRR9206332.asm1 (Gibbons-Lab/2021_microbiome_course_data): Cofactor and Prosthetic Group Metabolism
Organism: an organism or community that the file does not name
16 reactions and 19 genes.
The model file names no subsystems; reactions are grouped by the subsystem or pathway that their identifiers have in BiGG, VMH, KEGG or MetaCyc, so a group may be only a fragment of its pathway.

- GTP + 3 H2O → 2 5 Diamino 6 hydroxy 4 5 phosphoribosylamino pyrimidine + Formate + 2 H+ + Diphosphate in the cytosol. GTP cyclohydrolase II, encoded by k141_61_108.
- ATP + GTP → AMP + Guanosine 3'-diphosphate 5'-triphosphate + H+ in the cytosol. ATP:GTP 3'-diphosphotransferase (EC 2.7.6.5), encoded by k141_61_57.
- H2O + NMN → Phosphate + N Ribosylnicotinamide in the cytosol. Nicotinamide ribonucleotide phosphohydrolase, encoded by k141_14_198.
- Phosphate + N Ribosylnicotinamide ⇌ Nicotinamide + Alpha-D-Ribose 1-phosphate + H+ in the cytosol. Purine-nucleoside phosphorylase, encoded by k141_61_230.
- Nicotinate D-ribonucleoside + Phosphate ⇌ Nicotinate + Alpha-D-Ribose 1-phosphate + H+ in the cytosol. Nucleotide phosphatase, encoded by k141_61_230.
- Beta-Alanine + ATP + (R)-Pantoate → AMP + (R)-Pantothenate + Diphosphate + H+ in the cytosol. Pantothenate synthase, encoded by k141_54_57.
- D-4'-Phosphopantothenate + CTP + L-Cysteine → N-((R)-4-Phosphopantothenoyl)-L-cysteine + CMP + Diphosphate + H+ in the cytosol. Phosphopantothenate-cysteine ligase, encoded by k141_14_247.
- 4-(1-D-Ribitylamino)-5-aminouracil + 3,4-dihydroxy-2-butanone 4-phosphate → 6,7-Dimethyl-8-(1-D-ribityl)lumazine + 2 H2O + Phosphate in the cytosol. Riboflavin synthase, encoded by k141_14_161.
- Fe2+ + Staphyloferrin A ⇌ Iron bound extracellular staphyloferrin A in the extracellular space. Staphyloferrin A Mediated Iron Acquisition, encoded by k141_14_208.
- Fe2+ + Staphyloferrin B ⇌ Iron bound extracellular staphyloferrin B in the extracellular space. Staphyloferrin B Mediated Iron Acquisition, encoded by k141_14_208.
- 2 Superoxide anion + 2 H+ → Hydrogen peroxide + O2 in the cytosol. Superoxide dismutase, encoded by k141_14_290.
- Hydrogen peroxide + Reduced thioredoxin → 2 H2O + Oxidized thioredoxin in the cytosol. Hydrogen peroxide reductase (thioredoxin) (EC 1.11.1.15, 1.11.1.16), encoded by k141_42_121 or k141_61_100 or k141_61_217 or (k141_41_197 and k141_42_121) or (k141_42_121 and k141_61_217) or (k141_61_100 and k141_61_217) or (k141_61_217 and k141_61_60) or (k141_42_120 and k141_42_121 and k141_61_217).
- ATP + Thiamin → AMP + Thiamine diphosphate + H+ in the cytosol. Thiamine diphosphokinase, no gene assigned.
- GcvH N6-(lipoyl)lysine + Glycine + H+ → CO2 + S-Aminomethyldihydrolipoylprotein (gcvH) in the cytosol. Glycine-cleavage complex, encoded by k141_14_196 and k141_14_257.
- S-Aminomethyldihydrolipoylprotein (gcvH) + 5,6,7,8-Tetrahydrofolate → Dihydrolipolprotein (gcvH) + 5,10-Methylenetetrahydrofolate + Ammonium in the cytosol. Glycine cleavage complex, encoded by k141_14_257 and k141_3_208.
- Dihydrolipolprotein (gcvH) + NAD+ ⇌ GcvH N6-(lipoyl)lysine + H+ + NADH in the cytosol. Glycine-cleavage complex, encoded by k141_14_257 and k141_61_81.

Genes: k141_14_196, k141_14_257, k141_3_208, k141_61_81, k141_61_108, k141_61_57, k141_14_198, k141_61_230, k141_54_57, k141_14_247, k141_14_161, k141_14_208, k141_14_290, k141_42_121, k141_61_100, k141_61_217, k141_41_197, k141_61_60, k141_42_120